One subsystem of AGORA2 Enterococcus faecium TX0133C, a genome-scale metabolic model of Enterococcus faecium TX0133C, version 2.01: 8 reactions and 2 genes.

- adenosyl-cobyric acid + 1-Aminopropan-2-ol ⇌ Adenosyl cobinamide + Water in the cytosol. adenosylcobinamide amidohydrolase (EC 3.5.1.90), encoded by WP_002292852.1.
- Adenosyl cobinamide + ATP → Adenosyl cobinamide phosphate + ADP + proton in the cytosol. Adenosyl cobinamide kinase (EC 2.7.1.156), encoded by HMPREF9527_RS04250.
- Adenosyl cobinamide phosphate + GTP + proton → Adenosine-GDP-cobinamide + Diphosphate in the cytosol. Adenosyl cobinamide phosphate guanyltransferase (EC 2.7.1.156), no gene assigned.
- Adenosine-GDP-cobinamide + N1-(alpha-D-ribosyl)-5,6-dimethylbenzimidazole → Adenosylcobalamin + GMP + proton in the cytosol. Adenosylcobalamin 5-phosphate synthase (EC 3.1.3.73), no gene assigned.
- Adenosyl cobinamide + GTP → Adenosyl cobinamide phosphate + GDP + proton in the cytosol. Adenosyl cobinamide kinase (GTP) (EC 2.7.1.156), encoded by HMPREF9527_RS04250.
- ATP + Cobinamide + proton ⇌ Adenosyl cobinamide + triphosphate(5-) in the cytosol. Cobinamide adenyltransferase (EC 2.5.1.17), no gene assigned.
- 2 S-Adenosyl-L-methionine + Coproporphyrinogen III → 2 Carbon dioxide + 2 5-Deoxyadenosine + 2 L-methionine + Protoporphyrinogen IX in the cytosol. Oxygen Independent coproporphyrinogen-III oxidase (EC 1.3.99.22), no gene assigned.
- N1-(5-Phospho-alpha-D-ribosyl)-5,6-dimethylbenzimidazole + Water → hydrogenphosphate + N1-(alpha-D-ribosyl)-5,6-dimethylbenzimidazole in the cytosol. alpha-ribazole 5-phosphate phosphatase (EC 3.1.3.-), no gene assigned.

Subsystem: Vitamin B12 metabolism